Shewanella_baltica_S5_bc05__testmultiplegenomes_RAST_fbamodel_SEED_model (TheMEMOLab/SalmonMicrobialGenomeAtlas_SMGA): Valine, leucine and isoleucine degradation
Organism: Shewanella baltica
19 reactions and 18 genes.
The model file names no subsystems; reactions are grouped by the subsystem or pathway that their identifiers have in BiGG, VMH, KEGG or MetaCyc, so a group may be only a fragment of its pathway.

1. (2S,3S)-3-hydroxy-2-methylbutanoyl-CoA:NAD+ oxidoreductase (rxn02933_c0), EC 1.1.1.178, 1.1.1.35
   NAD + 2-methyl-3-hydroxy-butyryl-CoA ⇌ NADH + H+ + 2-Methylacetoacetyl-CoA  (cytosol_0)
   Genes: Shewanella_baltica_S5_bc05__testmultiplegenomes.RAST.CDS.18 or Shewanella_baltica_S5_bc05__testmultiplegenomes.RAST.CDS.2855

2. acetyl CoA propanoyl CoA 2 C acetyltransferase (rxn00676_c0), EC 2.3.1.16, 2.3.1.9
   Acetyl-CoA + Propionyl-CoA ⇌ CoA + 2-Methylacetoacetyl-CoA  (cytosol_0)
   Genes: Shewanella_baltica_S5_bc05__testmultiplegenomes.RAST.CDS.17 or Shewanella_baltica_S5_bc05__testmultiplegenomes.RAST.CDS.2856

3. 2 methylpropanoyl CoA enzyme N6 dihydrolipoyllysine S 2 methylpropanoyltransferase (rxn01925_c0), EC 2.3.1.168
   Dihydrolipoamide + Isobutyryl-CoA ⇌ CoA + S-(2-Methylpropionyl)-dihydrolipoamide  (cytosol_0)
   Genes: Shewanella_baltica_S5_bc05__testmultiplegenomes.RAST.CDS.2172

4. rxn07431 (rxn07431_c0), EC 1.2.4.4
   Lipoamide + 2-Methyl-1-hydroxypropyl-TPP ⇌ TPP + S-(2-Methylpropionyl)-dihydrolipoamide  (cytosol_0)
   Genes: Shewanella_baltica_S5_bc05__testmultiplegenomes.RAST.CDS.2171 and (Shewanella_baltica_S5_bc05__testmultiplegenomes.RAST.CDS.2169 or Shewanella_baltica_S5_bc05__testmultiplegenomes.RAST.CDS.2170)

5. rxn07434 (rxn07434_c0), EC 1.2.4.4
   TPP + H+ + 3MOP → CO2 + 2-Methyl-1-hydroxybutyl-TPP  (cytosol_0)
   Genes: Shewanella_baltica_S5_bc05__testmultiplegenomes.RAST.CDS.2171 and (Shewanella_baltica_S5_bc05__testmultiplegenomes.RAST.CDS.2170 or Shewanella_baltica_S5_bc05__testmultiplegenomes.RAST.CDS.2169)

6. rxn07430 (rxn07430_c0), EC 1.2.4.4
   TPP + H+ + 3-Methyl-2-oxobutanoate → CO2 + 2-Methyl-1-hydroxypropyl-TPP  (cytosol_0)
   Genes: (Shewanella_baltica_S5_bc05__testmultiplegenomes.RAST.CDS.2170 or Shewanella_baltica_S5_bc05__testmultiplegenomes.RAST.CDS.2169) and Shewanella_baltica_S5_bc05__testmultiplegenomes.RAST.CDS.2171

7. rxn07432 (rxn07432_c0), EC 1.2.4.4
   TPP + H+ + 4MOP → CO2 + 3-Methyl-1-hydroxybutyl-TPP  (cytosol_0)
   Genes: Shewanella_baltica_S5_bc05__testmultiplegenomes.RAST.CDS.2171 and (Shewanella_baltica_S5_bc05__testmultiplegenomes.RAST.CDS.2169 or Shewanella_baltica_S5_bc05__testmultiplegenomes.RAST.CDS.2170)

8. S 3 Hydroxy 3 methylglutaryl CoA hydro lyase trans 3 methylglutaconyl CoA forming (rxn01504_c0), EC 4.2.1.18
   HMG-CoA ⇌ H2O + 3-Methylglutaconyl-CoA  (cytosol_0)
   Genes: Shewanella_baltica_S5_bc05__testmultiplegenomes.RAST.CDS.2985

9. L-Isoleucine:2-oxoglutarate aminotransferase (rxn01575_c0), EC 2.6.1.42
   2-Oxoglutarate + L-Isoleucine ⇌ L-Glutamate + 3MOP  (cytosol_0)
   Genes: Shewanella_baltica_S5_bc05__testmultiplegenomes.RAST.CDS.316

10. L-Valine:2-oxoglutarate aminotransferase (rxn00903_c0), EC 2.6.1.42, 2.6.1.6
   2-Oxoglutarate + L-Valine ⇌ L-Glutamate + 3-Methyl-2-oxobutanoate  (cytosol_0)
   Genes: Shewanella_baltica_S5_bc05__testmultiplegenomes.RAST.CDS.316

11. L-Leucine:2-oxoglutarate aminotransferase (rxn00806_c0), EC 2.6.1.42, 2.6.1.6, 2.6.1.67
   2-Oxoglutarate + L-Leucine ⇌ L-Glutamate + 4MOP  (cytosol_0)
   Genes: Shewanella_baltica_S5_bc05__testmultiplegenomes.RAST.CDS.316

12. L-leucine:NAD+ oxidoreductase(deaminating) (rxn00804_c0), EC 1.4.1.9
   H2O + NAD + L-Leucine ⇌ NADH + NH3 + H+ + 4MOP  (cytosol_0)
   Genes: Shewanella_baltica_S5_bc05__testmultiplegenomes.RAST.CDS.2572

13. L-Valine:NAD+ oxidoreductase(deaminating) (rxn01045_c0), EC 1.4.1.-, 1.4.1.23, 1.4.1.9
   H2O + NAD + L-Valine ⇌ NADH + NH3 + H+ + 3-Methyl-2-oxobutanoate  (cytosol_0)
   Genes: Shewanella_baltica_S5_bc05__testmultiplegenomes.RAST.CDS.2572

14. (S)-3-Hydroxyisobutyryl-CoA hydro-lyase (rxn02949_c0), EC 4.2.1.17
   H2O + Methacrylyl-CoA ⇌ (S)-3-Hydroxyisobutyryl-CoA  (cytosol_0)
   Genes: Shewanella_baltica_S5_bc05__testmultiplegenomes.RAST.CDS.561 or Shewanella_baltica_S5_bc05__testmultiplegenomes.RAST.CDS.3741 or Shewanella_baltica_S5_bc05__testmultiplegenomes.RAST.CDS.2855 or Shewanella_baltica_S5_bc05__testmultiplegenomes.RAST.CDS.18

15. (S)-3-Hydroxyisobutyryl-CoA hydrolase (rxn03433_c0), EC 3.1.2.4
   H2O + (S)-3-Hydroxyisobutyryl-CoA → CoA + H+ + 3-Hydroxyisobutyrate  (cytosol_0)
   Genes: Shewanella_baltica_S5_bc05__testmultiplegenomes.RAST.CDS.1521

16. (2S,3S)-3-Hydroxy-2-methylbutanoyl-CoA hydro-liase (rxn02934_c0), EC 4.2.1.17
   2-methyl-3-hydroxy-butyryl-CoA ⇌ H2O + Tiglyl-CoA  (cytosol_0)
   Genes: Shewanella_baltica_S5_bc05__testmultiplegenomes.RAST.CDS.561 or Shewanella_baltica_S5_bc05__testmultiplegenomes.RAST.CDS.18 or Shewanella_baltica_S5_bc05__testmultiplegenomes.RAST.CDS.2855 or Shewanella_baltica_S5_bc05__testmultiplegenomes.RAST.CDS.3741

17. 3-Methylbutanoyl-CoA:(acceptor) 2,3-oxidoreductase (rxn02866_c0), EC 1.3.8.4, 1.3.99.10, 1.3.99.3
   FADH2 + Dimethylacryloyl-CoA → FAD + H+ + Isovaleryl-CoA  (cytosol_0)
   Genes: Shewanella_baltica_S5_bc05__testmultiplegenomes.RAST.CDS.2983

18. L-Alanine:3-oxopropanoate aminotransferase (rxn02925_c0), EC 2.6.1.18
   L-Alanine + 3-Oxo-2-methylpropanoate ⇌ Pyruvate + L-3-Amino-isobutyrate  (cytosol_0)
   Genes: Shewanella_baltica_S5_bc05__testmultiplegenomes.RAST.CDS.3341

19. 3-Methylcrotonoyl-CoA:carbon-dioxide ligase (ADP-forming) (rxn02889_c0), EC 6.4.1.4
   ATP + H2CO3 + Dimethylacryloyl-CoA → ADP + Phosphate + H+ + 3-Methylglutaconyl-CoA  (cytosol_0)
   Genes: Shewanella_baltica_S5_bc05__testmultiplegenomes.RAST.CDS.2986 or Shewanella_baltica_S5_bc05__testmultiplegenomes.RAST.CDS.2984